Model Exported from COBRA Toolbox (sybirg/S12_gem), a genome-scale metabolic model of an organism or community that the file does not name: subsystems with one or two reactions (part 1 of 7)

autoinducer CAI-1 biosynthesis
- tridecane-3,4-dione + NADPH + H+ → CAI-1 + NADP+ in the unknownCompartment1. CAI-1 synthase, encoded by RPPX_RS16265.

diacylglycerol and triacylglycerol biosynthesis
- ACYL-COA + sn-glycerol 3-phosphate → ACYL-SN-GLYCEROL-3P + CoA in the unknownCompartment1. glycerol-3-phosphate-O-acyltransferase;acyl-CoA:sn-glycerol-3-phosphate 1-O-acyltransferase;glycerol-3-phosphate O-acyltransferase;glycerol-3-phosphate acyltransferase, encoded by RPPX_RS15320.
- ACYL-COA + ACYL-SN-GLYCEROL-3P → CoA + 1-acyl-2-hexadecenoyl-sn-glycero-3-phosphate in the unknownCompartment1. lysophosphatidate acyltransferase;acyl-CoA:1-acyl-sn-glycerol-3-phosphate 2-O-acyltransferase;1-acyl-sn-glycerol-3-phosphate acyltransferase gamma;1-acyl-sn-glycerol-3-phosphate acyltransferase epsilon;1-acyl-sn-glycerol-3-phosphate acyl transferase;1-acyl-sn-glycerol-3-phosphate acyltransferase delta;1-acyl-sn-glycerol-3-phosphate acyltransferase beta;1-acyl-sn-glycero-3-phosphate acyltransferase, encoded by RPPX_RS16685.

hydrogen sulfide biosynthesis II (mammalian)
- L-cysteine + H2O → ammonium + hydrogen sulfide + pyruvate in the unknownCompartment1. L-cysteine desulfhydrase;L-cysteine desulfidase, encoded by RPPX_RS02735 or RPPX_RS15715.

L-lactaldehyde degradation (anaerobic)
- NAD+ + (S)-propane-1,2-diol ⇌ (S)-lactaldehyde + NADH + H+ in the unknownCompartment1. L-1,2-propanediol oxidoreductase;L-lactaldehyde reductase, encoded by RPPX_RS24670.

L-rhamnose degradation II
- L-Rhamnofuranose + NAD+ ⇌ L-rhamnono-1,4-lactone + NADH + H+ in the unknownCompartment1. NAD+-dependent L-rhamnofuranose 1-dehydrogenase;(NAD+) L-rhamnofuranose 1-dehydrogenase, encoded by RPPX_RS00050.
- L-Rhamnofuranose + NAD(P)+ → L-rhamnono-1,4-lactone + NADH-P-OR-NOP + H+ in the unknownCompartment1. (NADP)+ L-rhamnofuranose 1-dehydrogenase;(NADP+) L-rhamnofuranose 1-dehydrogenase, encoded by RPPX_RS00050.

L-rhamnose degradation III
- L-Rhamnofuranose + NAD+ ⇌ L-rhamnono-1,4-lactone + NADH + H+ in the unknownCompartment1. NAD+-dependent L-rhamnofuranose 1-dehydrogenase;(NAD+) L-rhamnofuranose 1-dehydrogenase, encoded by RPPX_RS00050.
- L-Rhamnofuranose + NAD(P)+ → L-rhamnono-1,4-lactone + NADH-P-OR-NOP + H+ in the unknownCompartment1. (NADP)+ L-rhamnofuranose 1-dehydrogenase;(NADP+) L-rhamnofuranose 1-dehydrogenase, encoded by RPPX_RS00050.

docosahexaenoate biosynthesis III (6-desaturase, mammals)
- (2E,6Z,9Z,12Z,15Z,18Z,21Z)-tetracosaheptaenoyl-CoA + H2O → (3S,6Z,9Z,12Z,15Z,18Z,21Z)-3-hydroxytetracosahexaenoyl-CoA in the unknownCompartment1. (2E,6Z,9Z,12Z,15Z,18Z,21Z)-tetracosaheptaenoyl-CoA hydratase, encoded by RPPX_RS17585.
- (3S,6Z,9Z,12Z,15Z,18Z,21Z)-3-hydroxytetracosahexaenoyl-CoA + NAD+ → (6Z,9Z,12Z,15Z,18Z,21Z)-3-oxotetracosahexaenoyl-CoA + NADH + H+ in the unknownCompartment1. (3S)-hydroxy-(6Z,9Z,12Z,15Z,18Z,21Z)-tetracosahexaenoyl-CoA dehydrogenase, encoded by RPPX_RS17585. PMID 20558530.

L-lactaldehyde degradation (aerobic)
- ETR-Quinones + (S)-lactate → ETR-Quinols + pyruvate in the unknownCompartment1. L-lactate dehydrogenase, encoded by RPPX_RS13315. PMID 15911532.

UDP-N-acetyl-D-galactosamine biosynthesis III
- D-glucose-6-phosphate ⇌ beta-D-fructofuranose 6-phosphate in the unknownCompartment1. phosphohexose isomerase;phosphoglucose isomerase;glucose-6-phosphate isomerase;Glucose-6-phosphate isomerase;glucose 6-phosphate isomerase, encoded by RPPX_RS13505.
- beta-D-fructofuranose 6-phosphate + L-glutamine ⇌ D-Glucosamine phosphate + L-glutamate in the unknownCompartment1. glutamine:fructose-6-phosphate amidotransferase;D-glucosamine-6-phosphate synthase;glutaminemdashfructose-6-phosphate transaminase;glucosamine:fructose-6-phosphate aminotransferase;L-glutaminemdashD-fructose-6-phosphate aminotransferase;glucosamine-fructose-6-phosphate aminotransferase, encoded by RPPX_RS09540.

3,6-anhydro-alpha-L-galactopyranose degradation
- 2-dehydro-3-deoxy-D-gluconate 6-phosphate → D-glyceraldehyde 3-phosphate + pyruvate in the unknownCompartment1. 2-dehydro-3-deoxy-D-gluconate-6-phosphate aldolase;2-keto-3-deoxygluconate 6-phosphate aldolase;2-dehydro-3-deoxy-phosphogluconate aldolase;2-dehydro-3-deoxy-D-gluconate-6-phosphate D-glyceraldehyde-3-phosphate-lyase (pyruvate-forming), encoded by RPPX_RS04005.

4-deoxy-L-threo-hex-4-enopyranuronate degradation
- 2-dehydro-3-deoxy-D-gluconate 6-phosphate → D-glyceraldehyde 3-phosphate + pyruvate in the unknownCompartment1. 2-dehydro-3-deoxy-D-gluconate-6-phosphate aldolase;2-keto-3-deoxygluconate 6-phosphate aldolase;2-dehydro-3-deoxy-phosphogluconate aldolase;2-dehydro-3-deoxy-D-gluconate-6-phosphate D-glyceraldehyde-3-phosphate-lyase (pyruvate-forming), encoded by RPPX_RS04005.

D-fructuronate degradation
- 2-dehydro-3-deoxy-D-gluconate 6-phosphate → D-glyceraldehyde 3-phosphate + pyruvate in the unknownCompartment1. 2-dehydro-3-deoxy-D-gluconate-6-phosphate aldolase;2-keto-3-deoxygluconate 6-phosphate aldolase;2-dehydro-3-deoxy-phosphogluconate aldolase;2-dehydro-3-deoxy-D-gluconate-6-phosphate D-glyceraldehyde-3-phosphate-lyase (pyruvate-forming), encoded by RPPX_RS04005.

D-galacturonate degradation I
- 2-dehydro-3-deoxy-D-gluconate 6-phosphate → D-glyceraldehyde 3-phosphate + pyruvate in the unknownCompartment1. 2-dehydro-3-deoxy-D-gluconate-6-phosphate aldolase;2-keto-3-deoxygluconate 6-phosphate aldolase;2-dehydro-3-deoxy-phosphogluconate aldolase;2-dehydro-3-deoxy-D-gluconate-6-phosphate D-glyceraldehyde-3-phosphate-lyase (pyruvate-forming), encoded by RPPX_RS04005.
- D-altronate → 2-dehydro-3-deoxy-D-gluconate + H2O in the unknownCompartment1. D-altronate dehydratase, encoded by RPPX_RS24040.

D-glucosaminate degradation
- 2-dehydro-3-deoxy-D-gluconate 6-phosphate → D-glyceraldehyde 3-phosphate + pyruvate in the unknownCompartment1. 2-dehydro-3-deoxy-D-gluconate-6-phosphate aldolase;2-keto-3-deoxygluconate 6-phosphate aldolase;2-dehydro-3-deoxy-phosphogluconate aldolase;2-dehydro-3-deoxy-D-gluconate-6-phosphate D-glyceraldehyde-3-phosphate-lyase (pyruvate-forming), encoded by RPPX_RS04005.

Entner-Doudoroff shunt
- D-gluconate 6-phosphate → 2-dehydro-3-deoxy-D-gluconate 6-phosphate + H2O in the unknownCompartment1. phosphogluconate dehydratase, encoded by RPPX_RS04075.
- 2-dehydro-3-deoxy-D-gluconate 6-phosphate → D-glyceraldehyde 3-phosphate + pyruvate in the unknownCompartment1. 2-dehydro-3-deoxy-D-gluconate-6-phosphate aldolase;2-keto-3-deoxygluconate 6-phosphate aldolase;2-dehydro-3-deoxy-phosphogluconate aldolase;2-dehydro-3-deoxy-D-gluconate-6-phosphate D-glyceraldehyde-3-phosphate-lyase (pyruvate-forming), encoded by RPPX_RS04005.

Kdo transfer to lipid IVA I
- CMP-3-deoxy-beta-D-manno-octulosonate + lipid IVA → CMP + alpha-Kdo-(2rarr6)-lipid IVA + H+ in the unknownCompartment1. lipid IVA (2-6) 3-deoxy-D-manno-octulosonic acid transferase, encoded by RPPX_RS11885.
- CMP-3-deoxy-beta-D-manno-octulosonate + alpha-Kdo-(2rarr6)-lipid IVA → CMP + alpha-Kdo-(2->4)-alpha-Kdo-(2->6)-lipid IVA + H+ in the unknownCompartment1. (KDO)-lipid IVA (2-4) 3-deoxy-D-manno-octulosonic acid transferase;KDO transferase, encoded by RPPX_RS11885.

Kdo transfer to lipid IVA II
- CMP-3-deoxy-beta-D-manno-octulosonate + lipid IVA → CMP + alpha-Kdo-(2rarr6)-lipid IVA + H+ in the unknownCompartment1. lipid IVA (2-6) 3-deoxy-D-manno-octulosonic acid transferase, encoded by RPPX_RS11885.

crotonyl-CoA/ethylmalonyl-CoA/hydroxybutyryl-CoA cycle (engineered)
- oxygen + propanoyl-CoA → acryloyl-CoA + hydrogen peroxide in the unknownCompartment1. propanoyl-CoA oxidase, encoded by RPPX_RS08570. PMID 24497638.
- acetyl-CoA + glyoxylate + H2O → CoA + (S)-malate + H+ in the unknownCompartment1. malate synthase;malate synthase G;Malate synthase G GlcB;malate synthase A, encoded by RPPX_RS07485.

propanoyl-CoA degradation II
- oxygen + propanoyl-CoA → acryloyl-CoA + hydrogen peroxide in the unknownCompartment1. propanoyl-CoA oxidase, encoded by RPPX_RS08570. PMID 24497638.
- 3-hydroxypropanoate + NAD+ → 3-oxopropanoate + NADH + H+ in the unknownCompartment1. 3-hydroxypropionate dehydrogenase;3-hydroxypropanonate dehydrogenase, encoded by RPPX_RS09100.

adenosine nucleotides degradation I
- IMP + NAD+ + H2O ⇌ NADH + H+ + XMP in the unknownCompartment1. IMP dehydrogenase;inosine-5'-monophosphate dehydrogenase;inosine 5'-monophosphate dehydrogenase, encoded by RPPX_RS03970.
- IMP + H2O → inosine + phosphate in the unknownCompartment1. inosine-5'-phosphate nucleotidase;inosine-5'-phosphate phosphohydrolase;IMP 5'-nucleotidase;IMP phosphatase;inosine 5'-phosphate 5' nucleotidase, encoded by RPPX_RS08055.

inosine 5'-phosphate degradation
- IMP + NAD+ + H2O ⇌ NADH + H+ + XMP in the unknownCompartment1. IMP dehydrogenase;inosine-5'-monophosphate dehydrogenase;inosine 5'-monophosphate dehydrogenase, encoded by RPPX_RS03970.
- phosphate + xanthosine → alpha-D-ribose-1-phosphate + xanthine in the unknownCompartment1. xanthosine phosphorylase;purine nucleoside phosphorylase, encoded by RPPX_RS01335. PMID 11337031, 12180982.

L-serine biosynthesis II
- (R)-glycerate + NAD(P)+ ⇌ NADH-P-OR-NOP + hydroxypyruvate + H+ in the unknownCompartment1. hydroxypyruvate reductase;hydroxypyruvate oxidoreductase;hydroxypyruvate reductase Me, encoded by RPPX_RS05340 or RPPX_RS15975.

[2Fe-2S] iron-sulfur cluster biosynthesis
- L-cysteine + -Cys- → L-alanine + 3-disulfanylalanine residue in the unknownCompartment1. cysteine desulfurase;L-cysteine desulfurase, encoded by RPPX_RS04900 or RPPX_RS19385.

ketogenesis
- (S)-3-hydroxy-3-methylglutaryl-CoA → acetoacetate + acetyl-CoA in the unknownCompartment1. hydroxymethylglutaryl-CoA lyase, encoded by RPPX_RS20680.
- 2 acetyl-CoA ⇌ acetoacetyl-CoA + CoA in the unknownCompartment1. acetyl-CoA C-acetyltransferase;acetoacetyl-CoA thiolase;acetyl-CoA acetyltransferase;acetoacetyl-CoA beta-ketothiolase, encoded by RPPX_RS13870 or RPPX_RS18415 or RPPX_RS25450.

mevalonate degradation
- (S)-3-hydroxy-3-methylglutaryl-CoA → acetoacetate + acetyl-CoA in the unknownCompartment1. hydroxymethylglutaryl-CoA lyase, encoded by RPPX_RS20680.

D-arginine degradation
- an oxidized electron carrier + D-arginine → iminoarginine + A(H2) in the unknownCompartment1. D-arginine dehydrogenase, encoded by RPPX_RS18585.

4-methylphenol degradation to protocatechuate
- 4-hydroxybenzaldehyde + NADP+ + H2O → 4-Hydroxybenzoate + NADPH + 2 H+ in the unknownCompartment1. NADP+-4-hydroxybenzaldehyde dehydrogenase;NADP+-benzaldehyde dehydrogenase, encoded by RPPX_RS12280.
- 4-Hydroxybenzoate + NADPH + oxygen + H+ → protocatechuate + NADP+ + H2O in the unknownCompartment1. p-hydroxybenzoate hydroxylase;4-hydroxybenzoate hydroxylase;4-hydroxybenzoate 3-monooxygenase, encoded by RPPX_RS20695.

L-homocysteine biosynthesis
- acetyl-CoA + L-homoserine ⇌ CoA + O-acetyl-L-homoserine in the unknownCompartment1. homoserine O-acetyltransferase, encoded by RPPX_RS11020.

L-methionine biosynthesis III
- 5-METHYL-THF-GLU-N + L-homocysteine → L-methionine + H4PteGlun in the unknownCompartment1. cob(I)alamin-dependent methionine synthase, encoded by RPPX_RS19080.
- 5-methyltetrahydropteroyl tri-L-glutamate + L-homocysteine ⇌ tetrahydropteroyl tri-L-glutamate + L-methionine in the unknownCompartment1. cobalamin-independent homocysteine transmethylase;cobalamin-independent methionine synthase;5-methyltetrahydropteroyltriglutamate:homocysteine S-methyltransferase;homocysteine methyltransferase, encoded by RPPX_RS13865.

L-methionine salvage from L-homocysteine
- 5-METHYL-THF-GLU-N + L-homocysteine → L-methionine + H4PteGlun in the unknownCompartment1. cob(I)alamin-dependent methionine synthase, encoded by RPPX_RS19080.
- glycine betaine + L-homocysteine → N,N-dimethylglycine + L-methionine in the unknownCompartment1. betaine--homocysteine S-methyltransferase;glycine betaine-homocysteine methyltransferase;betaine-homocysteine S-methyltransferase;glycine betaine transmethylase, encoded by RPPX_RS05330 or RPPX_RS17555.

S-adenosyl-L-methionine cycle I
- 5-methyltetrahydropteroyl tri-L-glutamate + L-homocysteine ⇌ tetrahydropteroyl tri-L-glutamate + L-methionine in the unknownCompartment1. cobalamin-independent homocysteine transmethylase;cobalamin-independent methionine synthase;5-methyltetrahydropteroyltriglutamate:homocysteine S-methyltransferase;homocysteine methyltransferase, encoded by RPPX_RS13865.

1,2-propanediol biosynthesis from lactate (engineered)
- (S)-lactaldehyde + NADPH + H+ → NADP+ + (S)-propane-1,2-diol in the unknownCompartment1. (S)-lactaldehyde reductase, encoded by RPPX_RS19340.
- (R)-lactaldehyde + NADPH + H+ → (R)-propane-1,2-diol + NADP+ in the unknownCompartment1. (R)-lactaldehyde reductase, encoded by RPPX_RS19340.

heme a biosynthesis
- (2E,6E)-farnesyl diphosphate + ferroheme b + H2O → ferroheme o + diphosphate in the unknownCompartment1. heme o synthase;heme O synthase, encoded by RPPX_RS05075 or RPPX_RS08820.

6-hydroxymethyl-dihydropterin diphosphate biosynthesis II (Methanocaldococcus)
- 7,8-dihydroneopterin → 6-(hydroxymethyl)-7,8-dihydropterin + glycolaldehyde in the unknownCompartment1. dihydroneopterin aldolase;7,8-dihydroneopterin aldolase, encoded by RPPX_RS07305.
- 6-(hydroxymethyl)-7,8-dihydropterin + ATP → AMP + (7,8-dihydropterin-6-yl)methyl diphosphate + H+ in the unknownCompartment1. 2-amino-4-hydroxy-6-hydroxymethyldihydropteridine pyrophosphokinase;ATP:2-amino-4-hydroxy-6-hydroxymethyl-7,8-dihydropteridine 6-diphosphotransferase;2-amino-4-hydroxy-6-hydroxymethyldihydropteridine diphosphokinase;6-hydroxymethyl-7,8-dihydropterin pyrophosphokinase, encoded by RPPX_RS13520.

6-hydroxymethyl-dihydropterin diphosphate biosynthesis IV (Plasmodium)
- 6-(hydroxymethyl)-7,8-dihydropterin + ATP → AMP + (7,8-dihydropterin-6-yl)methyl diphosphate + H+ in the unknownCompartment1. 2-amino-4-hydroxy-6-hydroxymethyldihydropteridine pyrophosphokinase;ATP:2-amino-4-hydroxy-6-hydroxymethyl-7,8-dihydropteridine 6-diphosphotransferase;2-amino-4-hydroxy-6-hydroxymethyldihydropteridine diphosphokinase;6-hydroxymethyl-7,8-dihydropterin pyrophosphokinase, encoded by RPPX_RS13520.
- GTP + H2O → 7,8-dihydroneopterin 3'-triphosphate + formate + H+ in the unknownCompartment1. GTP cyclohydrolase;GTP cyclohydrolase I, encoded by RPPX_RS16580 or RPPX_RS19800.

6-hydroxymethyl-dihydropterin diphosphate biosynthesis V (Pyrococcus)
- 6-(hydroxymethyl)-7,8-dihydropterin + ATP → AMP + (7,8-dihydropterin-6-yl)methyl diphosphate + H+ in the unknownCompartment1. 2-amino-4-hydroxy-6-hydroxymethyldihydropteridine pyrophosphokinase;ATP:2-amino-4-hydroxy-6-hydroxymethyl-7,8-dihydropteridine 6-diphosphotransferase;2-amino-4-hydroxy-6-hydroxymethyldihydropteridine diphosphokinase;6-hydroxymethyl-7,8-dihydropterin pyrophosphokinase, encoded by RPPX_RS13520.

tetrahydromethanopterin biosynthesis
- 7,8-dihydroneopterin → 6-(hydroxymethyl)-7,8-dihydropterin + glycolaldehyde in the unknownCompartment1. dihydroneopterin aldolase;7,8-dihydroneopterin aldolase, encoded by RPPX_RS07305.

guanosine nucleotides degradation II
- guanine + H+ + H2O → ammonium + xanthine in the unknownCompartment1. guanine deaminase, encoded by RPPX_RS01520.
- GMP + H2O → guanosine + phosphate in the unknownCompartment1. guanosine-5'-phosphate phosphohydrolase;GMP 5'-nucleotidase;5'-GMP-nucleotidase, encoded by RPPX_RS08055.

3-(4-sulfophenyl)butanoate degradation
- 4-sulfophenyl acetate + H2O → acetate + 4-sulfophenol + H+ in the unknownCompartment1. 4-sulfophenyl acetate esterase, encoded by RPPX_RS01215. PMID 23001656.

L-arginine degradation IX (arginine:pyruvate transaminase pathway)
- 4-guanidinobutyraldehyde + NAD+ + H2O → 4-guanidinobutanoate + NADH + 2 H+ in the unknownCompartment1. 4-guanidinobutyraldehyde dehydrogenase, encoded by RPPX_RS10100 or RPPX_RS20165.
- 4-guanidinobutanoate + H2O → 4-aminobutanoate + urea in the unknownCompartment1. guanidinobutyrase;guanidinobutyrate amidinohydrolase, encoded by RPPX_RS02510.

L-arginine degradation VIII (arginine oxidase pathway)
- 4-guanidinobutyraldehyde + NAD+ + H2O → 4-guanidinobutanoate + NADH + 2 H+ in the unknownCompartment1. 4-guanidinobutyraldehyde dehydrogenase, encoded by RPPX_RS10100 or RPPX_RS20165.
- 4-guanidinobutanoate + H2O → 4-aminobutanoate + urea in the unknownCompartment1. guanidinobutyrase;guanidinobutyrate amidinohydrolase, encoded by RPPX_RS02510.

L-arginine degradation X (arginine monooxygenase pathway)
- 4-guanidinobutanoate + H2O → 4-aminobutanoate + urea in the unknownCompartment1. guanidinobutyrase;guanidinobutyrate amidinohydrolase, encoded by RPPX_RS02510.

L-arginine degradation XII
- 4-guanidinobutanoate + H2O → 4-aminobutanoate + urea in the unknownCompartment1. guanidinobutyrase;guanidinobutyrate amidinohydrolase, encoded by RPPX_RS02510.

drosopterin and aurodrosopterin biosynthesis
- GTP + H2O → 7,8-dihydroneopterin 3'-triphosphate + formate + H+ in the unknownCompartment1. GTP cyclohydrolase;GTP cyclohydrolase I, encoded by RPPX_RS16580 or RPPX_RS19800.

erythro-tetrahydrobiopterin biosynthesis I
- GTP + H2O → 7,8-dihydroneopterin 3'-triphosphate + formate + H+ in the unknownCompartment1. GTP cyclohydrolase;GTP cyclohydrolase I, encoded by RPPX_RS16580 or RPPX_RS19800.

erythro-tetrahydrobiopterin biosynthesis II
- GTP + H2O → 7,8-dihydroneopterin 3'-triphosphate + formate + H+ in the unknownCompartment1. GTP cyclohydrolase;GTP cyclohydrolase I, encoded by RPPX_RS16580 or RPPX_RS19800.

tetrahydromonapterin biosynthesis
- GTP + H2O → 7,8-dihydroneopterin 3'-triphosphate + formate + H+ in the unknownCompartment1. GTP cyclohydrolase;GTP cyclohydrolase I, encoded by RPPX_RS16580 or RPPX_RS19800.
- 7,8-dihydromonapterin + NADPH + H+ → 5,6,7,8-tetrahydromonapterin + NADP+ in the unknownCompartment1. dihydromonapterin reductase, encoded by RPPX_RS13895.

threo-tetrahydrobiopterin biosynthesis
- GTP + H2O → 7,8-dihydroneopterin 3'-triphosphate + formate + H+ in the unknownCompartment1. GTP cyclohydrolase;GTP cyclohydrolase I, encoded by RPPX_RS16580 or RPPX_RS19800.

tRNA-uridine 2-thiolation (yeast mitochondria)
- an oxidized electron carrier + glycine + GTP + (-)CH2H4folate + H2O + a tRNA uridine34 → DIHYDROFOLATE-GLU-N + A(H2) + GDP + 2 H+ + phosphate + 5-carbo-me-ami-me-ur-34-tRNALeu in the unknownCompartment1. 5-carboxymethylaminomethyluridineuridine-[tRNA] synthase;5-carboxymethylaminomethyluridine-tRNA synthase, encoded by RPPX_RS09465.
- L-cysteine + -Cys- → L-alanine + C15812 in the unknownCompartment1. cysteine desulfurase;L-cysteine:[protein cysteine] sulfurtransferase, encoded by RPPX_RS04900 or RPPX_RS19385.

5-(carboxymethoxy)uridine biosynthesis
- prephenate + S-Adenosyl-L-methionine → S-adenosyl-S-carboxymethyl-L-homocystein + 3-phenyl-2-oxopropanoate + H2O in the unknownCompartment1. carboxy-S-adenosyl-L-methionine synthase, encoded by RPPX_RS14915.
- 5-HYDROXYU34-TRNA + S-adenosyl-S-carboxymethyl-L-homocystein → 5-oxyacetylU34-tRNA + S-adenosyl-L-homocysteine + H+ in the unknownCompartment1. tRNA U34 carboxymethyltransferase, encoded by RPPX_RS14910.

(3R)-linalool biosynthesis
- dimethylallyl diphosphate + isopentenyl diphosphate → geranyl diphosphate + diphosphate in the unknownCompartment1. geranyl pyrophosphate synthase;dimethylallyltransferase;geranylpyrophosphate synthase;geranyl diphosphate synthase;dimethylallyltranstransferase, encoded by RPPX_RS06565.

(3S)-linalool biosynthesis
- dimethylallyl diphosphate + isopentenyl diphosphate → geranyl diphosphate + diphosphate in the unknownCompartment1. geranyl pyrophosphate synthase;dimethylallyltransferase;geranylpyrophosphate synthase;geranyl diphosphate synthase;dimethylallyltranstransferase, encoded by RPPX_RS06565.

all-trans-farnesol biosynthesis
- dimethylallyl diphosphate + isopentenyl diphosphate → geranyl diphosphate + diphosphate in the unknownCompartment1. geranyl pyrophosphate synthase;dimethylallyltransferase;geranylpyrophosphate synthase;geranyl diphosphate synthase;dimethylallyltranstransferase, encoded by RPPX_RS06565.
- isopentenyl diphosphate + geranyl diphosphate → (2E,6E)-farnesyl diphosphate + diphosphate in the unknownCompartment1. farnesyl diphosphate synthase;omega,E,E-farnesyl diphosphate synthase;farnesyl pyrophosphate synthase, encoded by RPPX_RS06565.

bisabolene biosynthesis (engineered)
- dimethylallyl diphosphate + isopentenyl diphosphate → geranyl diphosphate + diphosphate in the unknownCompartment1. geranyl pyrophosphate synthase;dimethylallyltransferase;geranylpyrophosphate synthase;geranyl diphosphate synthase;dimethylallyltranstransferase, encoded by RPPX_RS06565.
- isopentenyl diphosphate + geranyl diphosphate → (2E,6E)-farnesyl diphosphate + diphosphate in the unknownCompartment1. farnesyl diphosphate synthase;omega,E,E-farnesyl diphosphate synthase;farnesyl pyrophosphate synthase, encoded by RPPX_RS06565.

geranyl diphosphate biosynthesis
- dimethylallyl diphosphate + isopentenyl diphosphate → geranyl diphosphate + diphosphate in the unknownCompartment1. geranyl pyrophosphate synthase;dimethylallyltransferase;geranylpyrophosphate synthase;geranyl diphosphate synthase;dimethylallyltranstransferase, encoded by RPPX_RS06565.

ipsdienol biosynthesis
- dimethylallyl diphosphate + isopentenyl diphosphate → geranyl diphosphate + diphosphate in the unknownCompartment1. geranyl pyrophosphate synthase;dimethylallyltransferase;geranylpyrophosphate synthase;geranyl diphosphate synthase;dimethylallyltranstransferase, encoded by RPPX_RS06565.

linalool biosynthesis I
- dimethylallyl diphosphate + isopentenyl diphosphate → geranyl diphosphate + diphosphate in the unknownCompartment1. geranyl pyrophosphate synthase;dimethylallyltransferase;geranylpyrophosphate synthase;geranyl diphosphate synthase;dimethylallyltranstransferase, encoded by RPPX_RS06565.

mono-trans, poly-cis decaprenyl phosphate biosynthesis
- dimethylallyl diphosphate + isopentenyl diphosphate → geranyl diphosphate + diphosphate in the unknownCompartment1. geranyl pyrophosphate synthase;dimethylallyltransferase;geranylpyrophosphate synthase;geranyl diphosphate synthase;dimethylallyltranstransferase, encoded by RPPX_RS06565.

stellatic acid biosynthesis
- dimethylallyl diphosphate + isopentenyl diphosphate → geranyl diphosphate + diphosphate in the unknownCompartment1. geranyl pyrophosphate synthase;dimethylallyltransferase;geranylpyrophosphate synthase;geranyl diphosphate synthase;dimethylallyltranstransferase, encoded by RPPX_RS06565.
- isopentenyl diphosphate + geranyl diphosphate → (2E,6E)-farnesyl diphosphate + diphosphate in the unknownCompartment1. farnesyl diphosphate synthase;omega,E,E-farnesyl diphosphate synthase;farnesyl pyrophosphate synthase, encoded by RPPX_RS06565.

trans, trans-farnesyl diphosphate biosynthesis
- dimethylallyl diphosphate + isopentenyl diphosphate → geranyl diphosphate + diphosphate in the unknownCompartment1. geranyl pyrophosphate synthase;dimethylallyltransferase;geranylpyrophosphate synthase;geranyl diphosphate synthase;dimethylallyltranstransferase, encoded by RPPX_RS06565.
- isopentenyl diphosphate + geranyl diphosphate → (2E,6E)-farnesyl diphosphate + diphosphate in the unknownCompartment1. farnesyl diphosphate synthase;omega,E,E-farnesyl diphosphate synthase;farnesyl pyrophosphate synthase, encoded by RPPX_RS06565.

viridicatumtoxin biosynthesis
- dimethylallyl diphosphate + isopentenyl diphosphate → geranyl diphosphate + diphosphate in the unknownCompartment1. geranyl pyrophosphate synthase;dimethylallyltransferase;geranylpyrophosphate synthase;geranyl diphosphate synthase;dimethylallyltranstransferase, encoded by RPPX_RS06565.

L-ascorbate degradation IV
- 2-keto-L-gulonate + NADPH + H+ → L-idonate + NADP+ in the unknownCompartment1. 2-keto-L-gulonate reductase, encoded by RPPX_RS14040 or RPPX_RS21420. PMID 10427017.

methylglyoxal degradation I
- (R)-S-lactoylglutathione + H2O → (R)-lactate + glutathione + H+ in the unknownCompartment1. S-lactoylglutathione hydrolase;glyoxalase II (cytoplasmic);hydroxyacylglutathione hydrolase, encoded by RPPX_RS00855 or RPPX_RS05290 or RPPX_RS15520.
- (R)-S-lactoylglutathione ⇌ glutathione + methylglyoxal in the unknownCompartment1. glyoxalase I, encoded by RPPX_RS25510.

proline to cytochrome bo oxidase electron transfer
- L-proline + UQ → (S)-1-pyrroline-5-carboxylate + H+ + UQH2 in the unknownCompartment1. proline dehydrogenase, encoded by RPPX_RS11790.
- oxygen + 2 UQH2 → 2 UQ + 2 H2O in the unknownCompartment1. ubiquinol oxidase (H+-transporting), encoded by RPPX_RS05085 or RPPX_RS05090 or RPPX_RS05095.

folate polyglutamylation
- L-serine + H4PteGlun ⇌ glycine + (-)CH2H4folate + H2O in the unknownCompartment1. serine hydroxymethyltransferase;5,10-methylenetetrahydrofolate:glycine hydroxymethyltransferase, encoded by RPPX_RS05840 or RPPX_RS07670.

glycine betaine degradation II (mammalian)
- L-serine + H4PteGlun ⇌ glycine + (-)CH2H4folate + H2O in the unknownCompartment1. serine hydroxymethyltransferase;5,10-methylenetetrahydrofolate:glycine hydroxymethyltransferase, encoded by RPPX_RS05840 or RPPX_RS07670.
- glycine betaine + L-homocysteine → N,N-dimethylglycine + L-methionine in the unknownCompartment1. betaine--homocysteine S-methyltransferase;glycine betaine-homocysteine methyltransferase;betaine-homocysteine S-methyltransferase;glycine betaine transmethylase, encoded by RPPX_RS05330 or RPPX_RS17555.

glycine biosynthesis I
- L-serine + H4PteGlun ⇌ glycine + (-)CH2H4folate + H2O in the unknownCompartment1. serine hydroxymethyltransferase;5,10-methylenetetrahydrofolate:glycine hydroxymethyltransferase, encoded by RPPX_RS05840 or RPPX_RS07670.

glycolate and glyoxylate degradation II
- an oxidized electron carrier + glycolate → A(H2) + glyoxylate in the unknownCompartment1. glycolate dehydrogenase;glycolate oxidase, encoded by RPPX_RS25405 or RPPX_RS25410 or RPPX_RS25415.
- acetyl-CoA + glyoxylate + H2O → CoA + (S)-malate + H+ in the unknownCompartment1. malate synthase;malate synthase G;Malate synthase G GlcB;malate synthase A, encoded by RPPX_RS07485.

glycolate and glyoxylate degradation III
- an oxidized electron carrier + glycolate → A(H2) + glyoxylate in the unknownCompartment1. glycolate dehydrogenase;glycolate oxidase, encoded by RPPX_RS25405 or RPPX_RS25410 or RPPX_RS25415.

glycerol degradation I
- ATP + glycerol ⇌ ADP + sn-glycerol 3-phosphate + H+ in the unknownCompartment1. glycerol kinase, encoded by RPPX_RS03750.

glucosylglycerol biosynthesis
- glycerone phosphate + NADH-P-OR-NOP + H+ → sn-glycerol 3-phosphate + NAD(P)+ in the unknownCompartment1. glycerol-3-phosphate dehydrogenase, encoded by RPPX_RS00970.
- alpha-D-glucopyranose 1-phosphate ⇌ D-glucose-6-phosphate in the unknownCompartment1. phosphoglucomutase;alpha-phosphoglucomutase, encoded by RPPX_RS10055 or RPPX_RS20480.

curcumin degradation
- curcumin + NADPH + H+ → dihydrocurcumin + NADP+ in the unknownCompartment1. NADPH-dependent curcumin reductase, encoded by RPPX_RS16545. PMID 21467222.
- dihydrocurcumin + NADPH + H+ → tetrahydrocurcumin + NADP+ in the unknownCompartment1. NADPH-dependent dihydrocurcumin reductase, encoded by RPPX_RS16545. PMID 21467222.

L-glutamate biosynthesis III
- L-glutamate + NADP+ + H2O ⇌ 2-oxoglutarate + ammonium + NADPH + H+ in the unknownCompartment1. glutamate dehydrogenase 1 (NADP-dependent);glutamate dehydrogenase 2 (NADP-dependent);glutamate dehydrogenase (NADP-dependent);L-glutamate:NADP+ oxidoreductase (deaminating), encoded by RPPX_RS00485 or RPPX_RS05820 or RPPX_RS11125 or RPPX_RS11130.

nitrate reduction V (assimilatory)
- L-glutamate + NADP+ + H2O ⇌ 2-oxoglutarate + ammonium + NADPH + H+ in the unknownCompartment1. glutamate dehydrogenase 1 (NADP-dependent);glutamate dehydrogenase 2 (NADP-dependent);glutamate dehydrogenase (NADP-dependent);L-glutamate:NADP+ oxidoreductase (deaminating), encoded by RPPX_RS00485 or RPPX_RS05820 or RPPX_RS11125 or RPPX_RS11130.
- ammonium + ATP + L-glutamate → ADP + L-glutamine + H+ + phosphate in the unknownCompartment1. glutamine synthetase;L-glutamine synthetase;cytosolic glutamine synthetase, encoded by RPPX_RS11290.

ergothioneine biosynthesis I (bacteria)
- ATP + L-cysteine + L-glutamate → ADP + gamma-L-glutamyl-L-cysteine + H+ + phosphate in the unknownCompartment1. gamma-glutamylcysteine synthetase;glutamatemdashcysteine ligase;glutamate-cysteine ligase;glutamate--cysteine ligase, encoded by RPPX_RS08135.

glutathione biosynthesis
- ATP + L-cysteine + L-glutamate → ADP + gamma-L-glutamyl-L-cysteine + H+ + phosphate in the unknownCompartment1. gamma-glutamylcysteine synthetase;glutamatemdashcysteine ligase;glutamate-cysteine ligase;glutamate--cysteine ligase, encoded by RPPX_RS08135.
- ATP + glycine + gamma-L-glutamyl-L-cysteine → ADP + glutathione + H+ + phosphate in the unknownCompartment1. glutathione synthetase, encoded by RPPX_RS11555.

homoglutathione biosynthesis
- ATP + L-cysteine + L-glutamate → ADP + gamma-L-glutamyl-L-cysteine + H+ + phosphate in the unknownCompartment1. gamma-glutamylcysteine synthetase;glutamatemdashcysteine ligase;glutamate-cysteine ligase;glutamate--cysteine ligase, encoded by RPPX_RS08135.

glutathione-peroxide redox reactions
- NADPH + glutathione disulfide + H+ → 2 glutathione + NADP+ in the unknownCompartment1. glutathione reductase, encoded by RPPX_RS25680.
- 2 glutathione + hydrogen peroxide → glutathione disulfide + 2 H2O in the unknownCompartment1. glutathione peroxidase, encoded by RPPX_RS05265.

L-glutamine biosynthesis I
- ammonium + ATP + L-glutamate → ADP + L-glutamine + H+ + phosphate in the unknownCompartment1. glutamine synthetase;L-glutamine synthetase;cytosolic glutamine synthetase, encoded by RPPX_RS11290.

ammonia assimilation cycle I
- ammonium + ATP + L-glutamate → ADP + L-glutamine + H+ + phosphate in the unknownCompartment1. glutamine synthetase;L-glutamine synthetase;cytosolic glutamine synthetase, encoded by RPPX_RS11290.

ammonia assimilation cycle II
- ammonium + ATP + L-glutamate → ADP + L-glutamine + H+ + phosphate in the unknownCompartment1. glutamine synthetase;L-glutamine synthetase;cytosolic glutamine synthetase, encoded by RPPX_RS11290.

nitrate reduction II (assimilatory)
- ammonium + ATP + L-glutamate → ADP + L-glutamine + H+ + phosphate in the unknownCompartment1. glutamine synthetase;L-glutamine synthetase;cytosolic glutamine synthetase, encoded by RPPX_RS11290.
- nitrite + 8 H+ + 6 Reduced-ferredoxins → ammonium + 6 Oxidized-ferredoxins + 2 H2O in the unknownCompartment1. ferredoxin--nitrite reductase, encoded by RPPX_RS12575.

3,3'-thiodipropanoate degradation
- ACYL-COA + 3-sulfinopropionate → 3-sulfinopropanoyl-CoA + Carboxylates in the unknownCompartment1. acyl-CoA:3-sulfinopropionate CoA-transferase, encoded by RPPX_RS08565. PMID 23354747.

chitin derivatives degradation
- ATP + GLUM → ADP + D-Glucosamine phosphate + H+ in the unknownCompartment1. glucosamine kinase, encoded by RPPX_RS04070.

phytate degradation I
- 1D-myo-inositol 1-monophosphate + H2O → myo-inositol + phosphate in the unknownCompartment1. inositol-1-phosphate monophosphatase;myo-inositol 1-phosphate monophosphatase;inositol-1(or 4)-monophosphatase;myo-inositol-1-phosphate monophosphatase;inositol-phosphate phosphatase, encoded by RPPX_RS04920 or RPPX_RS22670.
- 1D-myo-inositol 2-monophosphate + H2O → myo-inositol + phosphate in the unknownCompartment1. myo-inositol-monophosphate phosphohydrolase;inositol monophosphatase, encoded by RPPX_RS04920.

D-gluconate degradation
- ATP + D-gluconate → ADP + D-gluconate 6-phosphate + H+ in the unknownCompartment1. D-gluconate kinase;gluconokinase, encoded by RPPX_RS21265.

L-idonate degradation
- ATP + D-gluconate → ADP + D-gluconate 6-phosphate + H+ in the unknownCompartment1. D-gluconate kinase;gluconokinase, encoded by RPPX_RS21265.

sorbitol biosynthesis II
- ATP + D-gluconate → ADP + D-gluconate 6-phosphate + H+ in the unknownCompartment1. D-gluconate kinase;gluconokinase, encoded by RPPX_RS21265.

1,3-propanediol biosynthesis (engineered)
- ATP + D-Glucose → ADP + D-glucose-6-phosphate + H+ in the unknownCompartment1. glucokinase;alpha-D-glucopyranose 6-kinase;ATP:D-glucose 6-phosphotransferase;hexokinase, encoded by RPPX_RS04070.
- D-glucose-6-phosphate ⇌ beta-D-fructofuranose 6-phosphate in the unknownCompartment1. phosphohexose isomerase;phosphoglucose isomerase;glucose-6-phosphate isomerase;Glucose-6-phosphate isomerase;glucose 6-phosphate isomerase, encoded by RPPX_RS13505.

GDP-glucose biosynthesis
- ATP + D-Glucose → ADP + D-glucose-6-phosphate + H+ in the unknownCompartment1. glucokinase;alpha-D-glucopyranose 6-kinase;ATP:D-glucose 6-phosphotransferase;hexokinase, encoded by RPPX_RS04070.
- alpha-D-glucopyranose 1-phosphate ⇌ D-glucose-6-phosphate in the unknownCompartment1. phosphoglucomutase;alpha-phosphoglucomutase, encoded by RPPX_RS10055 or RPPX_RS20480.